Pathway: Arginine and proline metabolism - Shewanella baltica OS155
KEGG pathway sbl00330
Organism: Shewanella baltica OS155 (Prokaryotes > Bacteria > other Gammaproteobacteria > Shewanella)
Derived from the reference map by orthology, which does not show that the pathway is active here.
Class: Metabolism > Amino acid metabolism

Proline biosynthesis, glutamate => proline (module M00015, complete in this genome)
1) L-Glutamate => L-Glutamyl 5-phosphate. ATP + L-Glutamate <=> ADP + L-Glutamyl 5-phosphate (R00239, EC 2.7.2.11). Catalysed by glutamate 5-kinase: Sbal_0116, Sbal_3324.
2) L-Glutamyl 5-phosphate => L-Glutamate 5-semialdehyde. L-Glutamate 5-semialdehyde + Orthophosphate + NADP+ <=> L-Glutamyl 5-phosphate + NADPH + H+ (R03313, EC 1.2.1.41). Catalysed by glutamate-5-semialdehyde dehydrogenase: Sbal_0115, Sbal_3323.
3) L-Glutamate 5-semialdehyde <=> (S)-1-Pyrroline-5-carboxylate. L-Glutamate 5-semialdehyde <=> (S)-1-Pyrroline-5-carboxylate + H2O (R03314). Non-enzymatic.
4) (S)-1-Pyrroline-5-carboxylate <=> L-Proline. L-Proline + NADP+ <=> (S)-1-Pyrroline-5-carboxylate + NADPH + H+ (R01251, EC 1.5.1.2). Catalysed by pyrroline-5-carboxylate reductase: Sbal_3026.

Proline degradation, proline => glutamate (module M00970, complete in this genome)
1) L-Proline => (S)-1-Pyrroline-5-carboxylate. L-Proline + Quinone <=> (S)-1-Pyrroline-5-carboxylate + Hydroquinone (R01253, EC 1.5.5.2). Catalysed by RHH-type transcriptional regulator, proline utilization regulon repressor / proline dehydrogenase / delta 1-pyrroline-5-carboxylate dehydrogenase: Sbal_3458.
2) (S)-1-Pyrroline-5-carboxylate <=> L-Glutamate 5-semialdehyde. L-Glutamate 5-semialdehyde <=> (S)-1-Pyrroline-5-carboxylate + H2O (R03314). Non-enzymatic.
3) L-Glutamate 5-semialdehyde => L-Glutamate. L-Glutamate 5-semialdehyde + NADP+ + H2O <=> L-Glutamate + NADPH + H+ (R13148, EC 1.2.1.88). Catalysed by RHH-type transcriptional regulator, proline utilization regulon repressor / proline dehydrogenase / delta 1-pyrroline-5-carboxylate dehydrogenase: Sbal_3458.

Arginine succinyltransferase pathway, arginine => glutamate (module M00879, partly present)
1) L-Arginine => N2-Succinyl-L-arginine. Succinyl-CoA + L-Arginine <=> CoA + N2-Succinyl-L-arginine (R00832, EC 2.3.1.109). Catalysed by arginine N-succinyltransferase: Sbal_0572.
2) N2-Succinyl-L-arginine => N2-Succinyl-L-ornithine. N2-Succinyl-L-arginine + 2 H2O <=> N2-Succinyl-L-ornithine + CO2 + 2 Ammonia (R04189, EC 3.5.3.23). Catalysed by succinylarginine dihydrolase: Sbal_2497.
3) N2-Succinyl-L-ornithine => N-Succinyl-L-glutamate 5-semialdehyde. Reaction R04217. No gene is listed for this step.
4) N-Succinyl-L-glutamate 5-semialdehyde => N-Succinyl-L-glutamate. N-Succinyl-L-glutamate 5-semialdehyde + NAD+ + H2O <=> N-Succinyl-L-glutamate + NADH + H+ (R05049, EC 1.2.1.71). Catalysed by succinylglutamic semialdehyde dehydrogenase: Sbal_0573.
5) N-Succinyl-L-glutamate => L-Glutamate. N-Succinyl-L-glutamate + H2O <=> L-Glutamate + Succinate (R00411, EC 3.5.1.96). Catalysed by succinylglutamate desuccinylase: Sbal_2223, Sbal_4509.

Polyamine biosynthesis, arginine => agmatine => putrescine => spermidine (module M00133, partly present)
1) L-Arginine => Agmatine. L-Arginine <=> Agmatine + CO2 (R00566, EC 4.1.1.19). Catalysed by arginine decarboxylase: Sbal_1768.
2) Agmatine => Putrescine. Reaction R01157. No gene is listed for this step.
3) New starting compound: S-Adenosyl-L-methionine => S-Adenosylmethioninamine. S-Adenosyl-L-methionine + H+ <=> S-Adenosylmethioninamine + CO2 (R00178, EC 4.1.1.50). Catalysed by S-adenosylmethionine decarboxylase: Sbal_1769.
4) S-Adenosylmethioninamine + Putrescine => Spermidine. S-Adenosylmethioninamine + Putrescine <=> 5'-Methylthioadenosine + Spermidine (R01920, EC 2.5.1.16). Catalysed by spermidine synthase: Sbal_3448.

GABA biosynthesis, prokaryotes, putrescine => GABA (module M00136, partly present)
1) Putrescine => gamma-L-Glutamylputrescine. Reaction R07414. No gene is listed for this step.
2) gamma-L-Glutamylputrescine => gamma-Glutamyl-gamma-aminobutyraldehyde. gamma-L-Glutamylputrescine + H2O + Oxygen <=> gamma-Glutamyl-gamma-aminobutyraldehyde + Ammonia + Hydrogen peroxide (R07415, EC 1.4.3.-). Catalysed by gamma-glutamylputrescine oxidase: Sbal_1103, Sbal_1112, Sbal_2421.
3) gamma-Glutamyl-gamma-aminobutyraldehyde => 4-(L-gamma-Glutamylamino)butanoate. gamma-Glutamyl-gamma-aminobutyraldehyde + NAD+ + H2O <=> 4-(L-gamma-Glutamylamino)butanoate + NADH + H+ (R07417, EC 1.2.1.99). Catalysed by 4-(gamma-glutamylamino)butanal dehydrogenase: Sbal_1093. Alternatively: gamma-Glutamyl-gamma-aminobutyraldehyde + NADP+ + H2O <=> 4-(L-gamma-Glutamylamino)butanoate + NADPH + H+ (R07418, EC 1.2.1.99). Catalysed by 4-(gamma-glutamylamino)butanal dehydrogenase: Sbal_1093.
4) 4-(L-gamma-Glutamylamino)butanoate => 4-Aminobutanoate. Reaction R07419. No gene is listed for this step.

Further reactions
- (S)-1-Pyrroline-5-carboxylate <=> L-Proline. L-Proline + NAD+ <=> (S)-1-Pyrroline-5-carboxylate + NADH + H+ (R01248, EC 1.5.1.2). Catalysed by pyrroline-5-carboxylate reductase: Sbal_3026.
- L-Ornithine => Putrescine. L-Ornithine <=> Putrescine + CO2 (R00670, EC 4.1.1.17). Catalysed by ornithine decarboxylase: Sbal_3854, Sbal_4084.
- 4-Guanidinobutanamide => 4-Guanidinobutanoate. 4-Guanidinobutanamide + H2O <=> 4-Guanidinobutanoate + Ammonia (R03180, EC 3.5.1.4). Catalysed by amidase: Sbal_3131.
- Agmatine => N-Carbamoylputrescine. Agmatine + H2O <=> N-Carbamoylputrescine + Ammonia (R01416, EC 3.5.3.12). Catalysed by agmatine deiminase: Sbal_3130.
- Creatinine => N-Methylhydantoin. Creatinine + H2O <=> N-Methylhydantoin + Ammonia (R02922, EC 3.5.4.21). Catalysed by cytosine/creatinine deaminase: Sbal_3077.
- L-Glutamate 5-semialdehyde => L-Glutamate. L-Glutamate 5-semialdehyde + NAD+ + H2O <=> L-Glutamate + NADH + H+ (R00245, EC 1.2.1.88). Catalysed by RHH-type transcriptional regulator, proline utilization regulon repressor / proline dehydrogenase / delta 1-pyrroline-5-carboxylate dehydrogenase: Sbal_3458.
- (S)-1-Pyrroline-5-carboxylate => L-Glutamate. (S)-1-Pyrroline-5-carboxylate + NAD+ + 2 H2O <=> L-Glutamate + NADH + H+ (R00707, EC 1.2.1.88). Catalysed by RHH-type transcriptional regulator, proline utilization regulon repressor / proline dehydrogenase / delta 1-pyrroline-5-carboxylate dehydrogenase: Sbal_3458.
- L-1-Pyrroline-3-hydroxy-5-carboxylate => Hydroxyproline. Hydroxyproline + NAD+ <=> L-1-Pyrroline-3-hydroxy-5-carboxylate + NADH + H+ (R03291, EC 1.5.1.2). Catalysed by pyrroline-5-carboxylate reductase: Sbal_3026.
- L-1-Pyrroline-3-hydroxy-5-carboxylate => Hydroxyproline. Hydroxyproline + NADP+ <=> L-1-Pyrroline-3-hydroxy-5-carboxylate + NADPH + H+ (R03293, EC 1.5.1.2). Catalysed by pyrroline-5-carboxylate reductase: Sbal_3026.
- L-4-Hydroxyglutamate semialdehyde => L-erythro-4-Hydroxyglutamate. L-erythro-4-Hydroxyglutamate + NADH + H+ <=> L-4-Hydroxyglutamate semialdehyde + NAD+ + H2O (R05051, EC 1.2.1.88). Catalysed by RHH-type transcriptional regulator, proline utilization regulon repressor / proline dehydrogenase / delta 1-pyrroline-5-carboxylate dehydrogenase: Sbal_3458.
- L-erythro-4-Hydroxyglutamate => (4R)-4-Hydroxy-2-oxoglutarate. L-erythro-4-Hydroxyglutamate + 2-Oxoglutarate <=> (4R)-4-Hydroxy-2-oxoglutarate + L-Glutamate (R05052, EC 2.6.1.1). Catalysed by aspartate aminotransferase: Sbal_2067.
- L-1-Pyrroline-3-hydroxy-5-carboxylate => L-erythro-4-Hydroxyglutamate. L-1-Pyrroline-3-hydroxy-5-carboxylate + NAD+ + 2 H2O <=> L-erythro-4-Hydroxyglutamate + NADH + H+ (R04444, EC 1.2.1.88). Catalysed by RHH-type transcriptional regulator, proline utilization regulon repressor / proline dehydrogenase / delta 1-pyrroline-5-carboxylate dehydrogenase: Sbal_3458.
- L-1-Pyrroline-3-hydroxy-5-carboxylate => L-erythro-4-Hydroxyglutamate. L-1-Pyrroline-3-hydroxy-5-carboxylate + NADP+ + 2 H2O <=> L-erythro-4-Hydroxyglutamate + NADPH + H+ (R04445, EC 1.2.1.88). Catalysed by RHH-type transcriptional regulator, proline utilization regulon repressor / proline dehydrogenase / delta 1-pyrroline-5-carboxylate dehydrogenase: Sbal_3458.
- Peptide => L-Proline. Peptide + H2O <=> L-Proline + Peptide (R00135, EC 3.4.11.5). Catalysed by proline iminopeptidase: Sbal_0316.

Modules complete in this genome
- Proline biosynthesis, glutamate => proline (M00015)
- Proline degradation, proline => glutamate (M00970)
